Lactobacillus parafarraginis DSM 18390 = JCM 14109 (Tjmoutinho/Lactobacillus): Terpenoid backbone biosynthesis
Organism: Lentilactobacillus parafarraginis DSM 18390 = JCM 14109
10 reactions and 10 genes.
The model file names no subsystems; reactions are grouped by the subsystem or pathway that their identifiers have in BiGG, VMH, KEGG or MetaCyc, so a group may be only a fragment of its pathway.

1. ATP:4-(Cytidine 5'-diphospho)-2-C-methyl-D-erythritol 2-phosphotransferase, EC 2.7.1.148
   ATP + 4--cytidine5-diphospho-2-C-methyl-D-erythritol <-> ADP + H+ + 2-phospho-4--cytidine5-diphospho-2-C-methyl-D-erythritol  (cytosol)
   Genes: 1423786_._3_._peg_._844

2. ATP:(R)-mevalonate 5-phosphotransferase, EC 2.7.1.36
   ATP + Mevalonic acid <-> ADP + H+ + 5-phosphomevalonate  (cytosol)
   Genes: 1423786_._3_._peg_._1900 or 1423786_._3_._peg_._2500

3. ATP:(R)-5-phosphomevalonate phosphotransferase, EC 2.7.4.2
   ATP + H+ + 5-phosphomevalonate <-> ADP + 5-diphosphomevalonate  (cytosol)
   Genes: 1423786_._3_._peg_._1903

4. ATP:(R)-5-diphosphomevalonate carboxy-lyase (adding ATP; isopentenyl-diphosphate-forming), EC 4.1.1.33
   ATP + 5-diphosphomevalonate -> ADP + Phosphate + CO2 + Isopentenyldiphosphate  (cytosol)
   Genes: 1423786_._3_._peg_._1901 or 1423786_._3_._peg_._1902

5. Isopentenyl-diphosphate delta3-delta2-isomerase, EC 5.3.3.2
   Isopentenyldiphosphate <-> DMAPP  (cytosol)
   Genes: 1423786_._3_._peg_._1904

6. Dimethylallyl-diphosphate:isopentenyl-diphosphate, EC 2.5.1.1
   Isopentenyldiphosphate + DMAPP -> PPi + H+ + Geranyldiphosphate  (cytosol)
   Genes: 1423786_._3_._peg_._925

7. Geranyl-diphosphate:isopentenyl-diphosphate geranyltrans-transferase, EC 2.5.1.10
   Isopentenyldiphosphate + Geranyldiphosphate -> PPi + H+ + Farnesyldiphosphate  (cytosol)
   Genes: 1423786_._3_._peg_._925 or 1423786_._3_._peg_._925

8. Undecaprenyl diphosphate synthase, EC 2.5.1.31
   8 Isopentenyldiphosphate + Farnesyldiphosphate <-> 8 PPi + 8 H+ + Bactoprenyl diphosphate  (cytosol)
   Genes: 1423786_._3_._peg_._1549

9. (2E,6E)-farnesyl-diphosphate:isopentenyl-diphosphate farnesyltranstransferase (adding 3 isopentenyl units), EC 2.5.1.83
   3 Isopentenyldiphosphate + Farnesyldiphosphate -> 3 PPi + 3 H+ + all-trans-Hexaprenyl diphosphate  (cytosol)

10. (R)-Mevalonate:NAD+ oxidoreductase (CoA-acetylating), EC 1.1.1.88
   2 NAD + CoA + Mevalonic acid <-> 2 NADH + 2 H+ + HMG-CoA  (cytosol)
   Genes: 1423786_._3_._peg_._832

Genes: 1423786_._3_._peg_._1904, 1423786_._3_._peg_._844, 1423786_._3_._peg_._1901, 1423786_._3_._peg_._1902, 1423786_._3_._peg_._1900, 1423786_._3_._peg_._2500, 1423786_._3_._peg_._832, 1423786_._3_._peg_._925, 1423786_._3_._peg_._1903, 1423786_._3_._peg_._1549